poly(ribitol phosphate) wall teichoic acid biosynthesis II (S. aureus) in an organism or community that the file does not name
Subsystem of filtered-Reactions.tbl (DriesClose/Validation-PaRMMoSaHN), a genome-scale metabolic model of an organism or community that the file does not name. It holds 4 reactions and 3 genes.

reaction | equation | compartment | EC | gene rule | PMID
rxn00292_c0: UDP-N-acetyl-D-glucosamine 2-epimerase | H2O + UDP-N-acetylglucosamine → UDP + N-Acetyl-D-mannosamine | cytosol | 5.1.3.14 | BCPNCO_14710 or BCPNCO_15645 | -
rxn00297_c0: UDP-N-acetyl-D-glucosamine 2-epimerase | UDP-N-acetylglucosamine ⇌ UDP-N-acetyl-D-mannosamine | cytosol | 5.1.3.14 | BCPNCO_14710 or BCPNCO_15645 | -
rxn01953_c0: N-acetyl-D-mannosamine N-acetylmannosaminohydrolase | H2O + UDP-N-acetyl-D-mannosamine → UDP + N-Acetyl-D-mannosamine | cytosol | 5.1.3.14 | BCPNCO_14710 or BCPNCO_15645 | -
rxn08040_c0: UDP-N-acetyl-D-glucosamine:undecaprenyl-phosphate N-acetyl-D-glucosamine phosphotransferase | UDP-N-acetylglucosamine + Undecaprenylphosphate ⇌ UMP + Undecaprenyl diphospho N-acetyl-glucosamine | cytosol | 2.7.8.33 | BCPNCO_14715 | -

Genes: BCPNCO_14710, BCPNCO_15645, BCPNCO_14715